Energy Metabolism in an organism or community that the file does not name
Subsystem of SRR9219842.asm1 (Gibbons-Lab/2021_microbiome_course_data), a genome-scale metabolic model of an organism or community that the file does not name. It holds 7 reactions and 16 genes.
The model file names no subsystems; reactions are grouped by the subsystem or pathway that their identifiers have in BiGG, VMH, KEGG or MetaCyc, so a group may be only a fragment of its pathway.

reaction | equation | compartment | EC | gene rule | PMID
CYOO2pp: Cytochrome-c oxidase (2 protons translocated) periplasm | 2 Ferrocytochrome C [cytosol] + 4 H+ [cytosol] + 0.5 O2 [cytosol] => 2 Ferricytochrome c [cytosol] + H2O [cytosol] + 2 H+ [periplasm] | several | 1.9.3.1 | k141_745_42 and k141_745_43 | -
CYTBCYTC: Cytochrome b Cytochrome c electron transfer | Ferricytochrome c + Ferrocytochrome c C42H53FeN8O6S2 <=> Ferricytochrome b + Ferrocytochrome C | cytosol | - | k141_1029_22 | -
CYTBMQOR2pp: Cytochrome b Menaquinone oxidoreductase | 2 Ferricytochrome b [cytosol] + Menaquinol 8 [cytosol] => 2 Ferrocytochrome c C42H53FeN8O6S2 [cytosol] + 2 H+ [periplasm] + Menaquinone 8 [cytosol] | several | - | k141_436_45 | -
FADMQOR: Menaquinone:FAD oxidoreductase | Flavin adenine dinucleotide reduced + Menaquinone 8 => Flavin adenine dinucleotide oxidized + Menaquinol 8 | cytosol | - | k141_1178_3 or k141_238_94 or k141_436_18 or (k141_1178_3 and k141_258_1) | -
CYTMQOR3pp: Menaquinone cytochrome oxidoreductase (periplasmic) 3 proton translocated / 2e- | 2 Ferricytochrome c [cytosol] + H+ [cytosol] + Menaquinol 8 [cytosol] => 2 Ferrocytochrome C [cytosol] + 3 H+ [periplasm] + Menaquinone 8 [cytosol] | several | - | k141_876_48 | -
FDH5r2pp: Formate Dehydrogenase (menaquinone-8) (periplasm) 2 protons | Formate [periplasm] + 3 H+ [cytosol] + Menaquinone 8 [cytosol] => CO2 [periplasm] + 2 H+ [periplasm] + Menaquinol 8 [cytosol] | several | 1.2.2.1 | k141_104_20 and k141_104_21 | -
HYD2: Hydrogenase (menaquinone8: 2 protons) | Hydrogen [cytosol] + 2 H+ [cytosol] + Menaquinone 8 [cytosol] => 2 H+ [extracellular space] + Menaquinol 8 [cytosol] | several | - | k141_1201_53 and k141_1201_72 and k141_1201_73 and k141_143_63 and k141_402_29 | -

Genes: k141_745_42, k141_745_43, k141_1029_22, k141_436_45, k141_876_48, k141_1178_3, k141_238_94, k141_436_18, k141_258_1, k141_104_20, k141_104_21, k141_1201_53, k141_1201_72, k141_1201_73, k141_143_63, k141_402_29